A KEGG organism pathway
Organism: Blattabacterium sp. (Nauphoeta cinerea) (Prokaryotes > Bacteria > Bacteroidota > Blattabacterium)
The steps and any description are KEGG's general ones. This genome's genes are matched to them by orthology.

Genes:
* K645_691: ATP-dependent DNA helicase pcrA [K03657; EC 5.6.2.4]
* K645_1541: DNA ligase [K01972; EC 6.5.1.2]

This pathway is Nucleotide excision repair - Blattabacterium sp. (Nauphoeta cinerea).
KEGG pathway blu03420
Class: Genetic Information Processing > Replication and repair

Nucleotide excision repair (NER) is a mechanism to recognize and repair bulky DNA damage caused by compounds, environmental carcinogens, and exposure to UV-light. In humans hereditary defects in the NER pathway are linked to at least three diseases: xeroderma pigmentosum (XP), Cockayne syndrome (CS), and trichothiodystrophy (TTD). The repair of damaged DNA involves at least 30 polypeptides within two different sub-pathways of NER known as transcription-coupled repair (TCR-NER) and global genome repair (GGR-NER). TCR refers to the expedited repair of lesions located in the actively transcribed strand of genes by RNA polymerase II (RNAP II). In GGR-NER the first step of damage recognition involves XPC-hHR23B complex together with XPE complex (in prokaryotes, uvrAB complex). The following steps of GGR-NER and TCR-NER are similar.
